One subsystem of 519441.6 (emmamglass/Bacterial_Pathogens_GENRE_Database), a genome-scale metabolic model of Streptobacillus moniliformis DSM 12112: 4 reactions and 3 genes.
The model file names no subsystems; reactions are grouped by the subsystem or pathway that their identifiers have in BiGG, VMH, KEGG or MetaCyc, so a group may be only a fragment of its pathway.
Identifiers like str:Sterm_2373 are KEGG genes, often of other species, which seem to stand in for this genome's matching genes.

reaction | equation | compartment | EC | gene rule | PMID
Shikimate 5-Dehydrogenase | Shikimate + NADP ⇌ 3-Dehydroshikimate + NADPH + H+ | cytosol | 1.1.1.25, 1.1.1.282 | str:Sterm_2373 | -
L-Arogenate hydro-lyase (decarboxylating) | Pretyrosine + H+ → H2O + CO2 + L-Phenylalanine | cytosol | 4.2.1.51, 4.2.1.91 | fva:FV113G1_16900 | -
Prephenate Dehydratase | Prephenate + H+ → H2O + CO2 + Phenylpyruvate | cytosol | 4.2.1.51, 4.2.1.91 | fva:FV113G1_16900 | -
ANPRT | Anthranilate + PRPP → N-5-phosphoribosyl-anthranilate + PPi + H+ | cytosol | 2.4.2.18 | daa:AKL17_1428 | -

Subsystem: Phenylalanine, tyrosine and tryptophan biosynthesis